Pathway: Lipopolysaccharide biosynthesis - Pseudoalteromonas sp. APM04
KEGG pathway psad00540
Organism: Pseudoalteromonas sp. APM04 (Prokaryotes > Bacteria > other Gammaproteobacteria > Pseudoalteromonas)
Derived from the reference map by orthology, which does not show that the pathway is active here.
Only part of this genome's gene assignments is listed here.
Class: Metabolism > Glycan biosynthesis and metabolism

[Reactions]
* UDP-2,3-bis(3-hydroxytetradecanoyl)glucosamine + Lipid X => Lipid A disaccharide. UDP-2,3-bis(3-hydroxytetradecanoyl)glucosamine + Lipid X <=> UDP + Lipid A disaccharide (R04606, EC 2.4.1.182). Catalysed by lipid-A-disaccharide synthase: lpxB (MTP24_10810).
* Lipid A disaccharide => 2,3,2'3'-Tetrakis(3-hydroxytetradecanoyl)-D-glucosaminyl-1,6-beta-D-glucosamine 1,4'-bisphosphate. ATP + Lipid A disaccharide <=> ADP + 2,3,2'3'-Tetrakis(3-hydroxytetradecanoyl)-D-glucosaminyl-1,6-beta-D-glucosamine 1,4'-bisphosphate (R04657, EC 2.7.1.130). Catalysed by tetraacyldisaccharide 4'-kinase: lpxK (MTP24_08685).
